Pathway: Sulfur metabolism - Vreelandella venusta Y2
KEGG pathway hhh00920
Organism: Vreelandella venusta Y2 (Prokaryotes > Bacteria > other Gammaproteobacteria > Vreelandella)
Projected from a reference pathway through KEGG orthologs, so not all of it need apply to this organism.
Only part of this genome's gene assignments is listed here.
Class: Metabolism > Energy metabolism

Sulfur is an essential element for life and the metabolism of organic sulfur compounds plays an important role in the global sulfur cycle. Sulfur occurs in various oxidation states ranging from +6 in sulfate to -2 in sulfide (H2S). Sulfate reduction can occur in both an energy consuming assimilatory pathway and an energy producing dissimilatory pathway. The assimilatory pathway, which is found in a wide range of organisms, produces reduced sulfur compounds for the biosynthesis of S-containing amino acids and does not lead to direct excretion of sulfide. In the dissimilatory pathway, which is restricted to obligatory anaerobic bacterial and archaeal lineages, sulfate (or sulfur) is the terminal electron acceptor of the respiratory chain producing large quantities of inorganic sulfide. Both pathways start from the activation of sulfate by reaction with ATP to form adenylyl sulfate (APS). In the assimilatory pathway APS is converted to 3'-phosphoadenylyl sulfate (PAPS) and then reduced to sulfite, and sulfite is further reduced to sulfide by the assimilatory sulfite reductase. In the dissimilatory pathway APS is directly reduced to sulfite, and sulfite is further reduced to sulfide by the dissimilatory sulfite reductase. The capacity for oxidation of sulfur is quite widespread among bacteria and archaea, comprising phototrophs and chemolithoautotrophs. The SOX (sulfur-oxidation) system is a well-known sulfur oxidation pathway and is found in both photosynthetic and non-photosynthetic sulfur-oxidizing bacteria. Green sulfur bacteria and purple sulfur bacteria carry out anoxygenic photosynthesis with reduced sulfur compounds such as sulfide and elemental sulfur, as well as thiosulfate (in some species with the SOX system), as the electron donor for photoautotrophic growth. In some chemolithoautotrophic sulfur oxidizers (such as Thiobacillus denitrificans), it has been suggested that dissimilatory sulfur reduction enzymes operate in the reverse direction, forming a sulfur oxidation pathway from sulfite to APS and then to sulfate.

Dimethylsulfoniopropionate (DMSP) degradation, demethylation pathway, DMSP => methanethiol (module M00990, partly present):
(1) S,S-Dimethyl-beta-propiothetin => 3-(Methylthio)propanoate. Reaction R10333.
(2) 3-(Methylthio)propanoate => 3-(Methylthio)propanoyl-CoA. ATP + 3-(Methylthio)propanoate + CoA <=> AMP + Diphosphate + 3-(Methylthio)propanoyl-CoA (R10820, EC 6.2.1.44). Catalysed by 3-(methylthio)propionyl---CoA ligase: CLM76_03090, CLM76_11165.
(3) 3-(Methylthio)propanoyl-CoA => 3-(Methylthio)acryloyl-CoA. 3-(Methylthio)propanoyl-CoA + Acceptor <=> 3-(Methylthio)acryloyl-CoA + Reduced acceptor (R11130, EC 1.3.99.41). Catalysed by 3-(methylsulfanyl)propanoyl-CoA dehydrogenase: CLM76_03080, CLM76_11160, CLM76_12995.
(4) 3-(Methylthio)acryloyl-CoA => Methanethiol + Acetaldehyde. 3-(Methylthio)acryloyl-CoA + 2 H2O <=> Acetaldehyde + Methanethiol + CoA + CO2 (R10936, EC 4.2.1.155). Catalysed by (methylthio)acryloyl-CoA hydratase: CLM76_03085.

Sulfur oxidation, tetrathionate intermediate (S4I) pathway, thiosulfate => sulfur + sulfate + thiosulfate (module M00984, partly present):
(1) Thiosulfate => Tetrathionate. 2 Thiosulfate + Decylubiquinone <=> Tetrathionate + Decylubiquinol (R07177, EC 1.8.5.2). Catalysed by thiosulfate dehydrogenase (quinone) large subunit: CLM76_07740. Alternatively: 2 Thiosulfate + 2 Ferricytochrome c <=> Tetrathionate + 2 Ferrocytochrome c (R00029, EC 1.8.2.2). Catalysed by thiosulfate dehydrogenase: CLM76_18075.
(2) Tetrathionate => Sulfur + Thiosulfate + Sulfate. Reaction R13400.

Further reactions:
- Sulfate <=> Adenylyl sulfate. ATP + Sulfate <=> Diphosphate + Adenylyl sulfate (R00529, EC 2.7.7.4). Catalysed by sulfate adenylyltransferase subunit 1: CLM76_17445; sulfate adenylyltransferase subunit 2: CLM76_17450.
- 3'-Phosphoadenylyl sulfate => Sulfite. Thioredoxin + 3'-Phosphoadenylyl sulfate <=> Thioredoxin disulfide + Sulfite + Adenosine 3',5'-bisphosphate (R02021, EC 1.8.4.8). Catalysed by phosphoadenosine phosphosulfate reductase: CLM76_12670.
- Sulfite <=> Hydrogen sulfide. Hydrogen sulfide + 3 NADP+ + 3 H2O <=> Sulfite + 3 NADPH + 3 H+ (R00858, EC 1.8.1.2). Catalysed by sulfite reductase (NADPH) hemoprotein beta-component: CLM76_15200.
- L-Serine => O-Acetyl-L-serine. L-Serine + Acetyl-CoA <=> O-Acetyl-L-serine + CoA (R00586, EC 2.3.1.30). Catalysed by serine O-acetyltransferase: cysE (CLM76_09140).
- 3'-Phosphoadenylyl sulfate => Adenylyl sulfate. 3'-Phosphoadenylyl sulfate + H2O <=> Adenylyl sulfate + Orthophosphate (R00508, EC 3.1.3.7). Catalysed by 3'(2'), 5'-bisphosphate nucleotidase: cysQ (CLM76_17605).
- Thiosulfate => Sulfite. Thiosulfate + Cyanide ion <=> Sulfite + Thiocyanate (R01931, EC 2.8.1.1). Catalysed by thiosulfate/3-mercaptopyruvate sulfurtransferase: CLM76_01685, CLM76_17270.
- L-Homoserine => O-Succinyl-L-homoserine. Succinyl-CoA + L-Homoserine <=> CoA + O-Succinyl-L-homoserine (R01777, EC 2.3.1.46). Catalysed by homoserine O-acetyltransferase/O-succinyltransferase: CLM76_03530, CLM76_09710.

Other genes on the map:
- CLM76_11045: sulfate ABC transporter ATP-binding protein [K02045; EC 7.3.2.3]
- CLM76_12530: sulfate ABC transporter ATP-binding protein [K02045; EC 7.3.2.3]
- cysT (CLM76_11055): sulfate/thiosulfate transport system permease protein [K02046]
- cysT (CLM76_12540): sulfate/thiosulfate transport system permease protein [K02046]
- cysW (CLM76_11050): sulfate/thiosulfate transport system permease protein [K02047]
- cysW (CLM76_12535): sulfate/thiosulfate transport system permease protein [K02047]
- CLM76_10975: sulfonate ABC transporter ATP-binding protein [K15555; EC 7.6.2.14]
- CLM76_11060: sulfate transporter subunit [K23163]
